Citrate cycle (TCA cycle) in [Eubacterium] sp. CAG:180 (metagenomic species pangenome msp_0271)
Subsystem of Gut microbiome atlas model msp_0271, a genome-scale metabolic model of [Eubacterium] sp. CAG:180 (metagenomic species pangenome msp_0271). It holds 10 reactions.
The model file names no subsystems; reactions are grouped by the subsystem or pathway that their identifiers have in BiGG, VMH, KEGG or MetaCyc, so a group may be only a fragment of its pathway.

1. Oxalosuccinate:NADP+ oxidoreductase (decarboxylating) (rxn00199), EC 1.1.1.42
   H+ + Oxalosuccinate -> CO2 + 2-Oxoglutarate  (cytosol)

2. Pyruvate:carbon-dioxide ligase (ADP-forming) (rxn00250), EC 6.4.1.1
   ATP + Pyruvate + H2CO3 <-> ADP + Phosphate + Oxaloacetate + H+  (cytosol)

3. Citrate oxaloacetate-lyase ((pro-3S)-CH2COO- -> acetyl-CoA) (rxn00256), EC 2.3.3.1, 2.3.3.3, 4.1.3.7
   H2O + Acetyl-CoA + Oxaloacetate -> CoA + H+ + Citrate  (cytosol)

4. citrate hydro-lyase (rxn00974), EC 4.2.1.3, 4.2.1.4
   Citrate <-> H2O + cis-Aconitate  (cytosol)

5. isocitrate hydro-lyase (rxn01388), EC 4.2.1.3
   Isocitrate <-> H2O + cis-Aconitate  (cytosol)

6. (S)-Malate hydro-lyase (rxn00799), EC 4.2.1.2
   L-Malate <-> H2O + Fumarate  (cytosol)

7. Succinate:ubiquinone oxidoreductase (rxn06109), EC 1.3.5.1
   Succinate + Q <-> Fumarate + QH2  (cytosol)

8. Isocitrate:NADP+ oxidoreductase (decarboxylating) (rxn01387), EC 1.1.1.42
   NADPH + H+ + Oxalosuccinate -> NADP + Isocitrate  (cytosol)

9. Isocitrate:NAD+ oxidoreductase (decarboxylating) (rxn00505), EC 1.1.1.41, 1.1.1.286
   NAD + Isocitrate -> NADH + CO2 + 2-Oxoglutarate  (cytosol)

10. succinyl-CoA:enzyme N6-(dihydrolipoyl)lysine S-succinyltransferase (rxn01872), EC 2.3.1.61
   Succinyl-CoA + Dihydrolipoamide <-> CoA + S-Succinyldihydrolipoamide  (cytosol)